Streptomycin biosynthesis in Lactiplantibacillus plantarum
Subsystem of Lactobacillus plantarum strain TISTR875 (Tjmoutinho/Lactobacillus), a genome-scale metabolic model of Lactiplantibacillus plantarum. It holds 4 reactions and 5 genes.
The model file names no subsystems; reactions are grouped by the subsystem or pathway that their identifiers have in BiGG, VMH, KEGG or MetaCyc, so a group may be only a fragment of its pathway.

1. dTDPglucose 4,6-hydro-lyase (rxn01997_c), EC 4.2.1.46
   dTDPglucose → H2O + dTDP-4-oxo-6-deoxy-D-glucose  (cytosol)
   Genes: 1590_._348_._peg_._3070

2. 1D-myo-Inositol 3-phosphate phosphohydrolase (rxn00883_c), EC 3.1.3.25
   H2O + Inositol 3-phosphate → Phosphate + L-Inositol  (cytosol)
   Genes: 1590_._348_._peg_._2688

3. ATP:streptomycin 6-phosphotransferase (rxn01593_c), EC 2.7.1.72
   ATP + Streptomycin ⇌ ADP + Streptomycin 6-phosphate  (cytosol)
   Genes: 1590_._348_._peg_._2901 or 1590_._348_._peg_._347

4. ATP:D-glucose 6-phosphotransferase (rxn00216_c), EC 2.7.1.1, 2.7.1.2
   ATP + D-Glucose ⇌ ADP + H+ + D-glucose-6-phosphate  (cytosol)
   Genes: 1590_._348_._peg_._626